A KEGG organism pathway
Organism: Bacillus licheniformis DSM 13 = ATCC 14580 (Prokaryotes > Bacteria > Bacilli > Bacillus)
The steps and any description are KEGG's general ones. This genome's genes are matched to them by orthology.

Reactions
* Digalactosylceramide => Galactosylceramide. Digalactosylceramide + H2O <=> Galactosylceramide + D-Galactose (R04019, EC 3.2.1.22). Catalysed by alpha-galactosidase: melA (BLi01143).
* Lactosylceramide => Glucosylceramide. Lactosylceramide + H2O <=> Glucosylceramide + D-Galactose (R03355, EC 3.2.1.23). Catalysed by beta-galactosidase: yesZ (BLi01382).
* alpha-D-Galactosyl-(1->4)-beta-D-galactosyl-(1->4)-beta-D-glucosyl-(1<->1)-ceramide => Lactosylceramide. alpha-D-Galactosyl-(1->4)-beta-D-galactosyl-(1->4)-beta-D-glucosyl-(1<->1)-ceramide + H2O <=> D-Galactose + Lactosylceramide (R03618, EC 3.2.1.22). Catalysed by alpha-galactosidase: melA.

Compounds on the reference map, across all species
L-Serine; Palmitoyl-CoA; N-Acylsphingosine; Sphingosine; Ethanolamine phosphate; Sphingomyelin; Sphinganine; Sphinganine 1-phosphate; Glucosylceramide; Lactosylceramide; Psychosine; Galactosylceramide; 3-Dehydrosphinganine; Ceramide 1-phosphate; D-Glucosylsphingosine; Globoside; Lactosylceramide sulfate; Sphingosyl-phosphocholine; GM3; alpha-D-Galactosyl-(1->4)-beta-D-galactosyl-(1->4)-beta-D-glucosyl-(1<->1)-ceramide; N-Acetyl-D-galactosaminyl-(N-acetylneuraminyl)-D-galactosyl-D-glucosylceramide; D-Galactosyl-N-acetyl-D-galactosaminyl-(N-acetylneuraminyl)-D-galactosyl-D-glucosylceramide; Ceramide 2-aminoethylphosphonate; Ceramide phosphoethanolamine; Sphingosine 1-phosphate; Sulfatide; Digalactosylceramide; Digalactosylceramide sulfate; GM4; GA2; GA1; Dihydroceramide; Phytosphingosine; Phytoceramide; Gangliotriaosylceramide-II3 sulfate; Oxidized ceramide

This pathway is Sphingolipid metabolism - Bacillus licheniformis DSM 13 = ATCC 14580.
KEGG pathway bld00600
Class: Metabolism > Lipid metabolism

Related pathways
* Glycine, serine and threonine metabolism
